Purine metabolism in an organism or community that the file does not name
Subsystem of SRR9275018.asm1 (Gibbons-Lab/2021_microbiome_course_data), a genome-scale metabolic model of an organism or community that the file does not name. It holds 11 reactions and 10 genes.
The model file names no subsystems; reactions are grouped by the subsystem or pathway that their identifiers have in BiGG, VMH, KEGG or MetaCyc, so a group may be only a fragment of its pathway.

1. DGTP:pyruvate 2-O-phosphotransferase, cytosol, EC 2.7.1.40
   DGDP + H+ + Phosphoenolpyruvate => DGTP + Pyruvate  (cytosol)
   Genes: k141_39_31

2. ANTDR
   ATP + Reduced FMN => DATP + FMN C17H19N4O9P + H2O  (cytosol)
   Genes: k141_37_31

3. AP3S
   ADP + ATP + 4 H+ => P1,P3-Bis(5-adenosyl) triphosphate + Diphosphate  (cytosol)
   Genes: k141_51_5

4. TPHAP
   H2O + P1,P3-Bis(5-adenosyl) triphosphate => ADP + AMP + 5 H+  (cytosol)

5. Deoxyguanosine kinase, EC 2.7.1.113, 2.7.1.145, 2.7.1.74
   ATP + Deoxyguanosine => ADP + DGMP + H+  (cytosol)
   Genes: k141_10_57

6. GDPDPKE
   ATP + GTP + 6 H+ => AMP + PppGpp  (cytosol)
   Genes: k141_18_2 or k141_18_36

7. GDTPR
   H2O + PppGpp => 8 H+ + Phosphate + Guanosine 3',5'-bis(diphosphate)  (cytosol)
   Genes: k141_18_36 or k141_39_62

8. PPGPPDPE
   H2O + PppGpp => GTP + 7 H+ + Diphosphate  (cytosol)
   Genes: k141_18_2

9. Ribosylpyrimidine nucleosidase, EC 3.2.2.1, 3.2.2.8
   Guanosine + H2O => Guanine + D-Ribose  (cytosol)
   Genes: k141_10_27 or k141_37_9 or k141_9_51

10. RNTR2_2
   Reduced FMN + GTP => DGTP + FMN C17H19N4O9P + H2O  (cytosol)
   Genes: k141_37_31

11. DATP:pyruvate O2-phosphotransferase Purine metabolism EC:2.7.1.40
   DADP + H+ + Phosphoenolpyruvate => DATP + Pyruvate  (cytosol)
   Genes: k141_39_31

Genes: k141_39_31, k141_37_31, k141_51_5, k141_10_57, k141_18_2, k141_18_36, k141_39_62, k141_10_27, k141_37_9, k141_9_51